bin_7_metaspades (gzampieri/coco_paper): Valine, leucine, and isoleucine metabolism
Organism: an organism or community that the file does not name
16 reactions and 13 genes.
The model file names no subsystems; reactions are grouped by the subsystem or pathway that their identifiers have in BiGG, VMH, KEGG or MetaCyc, so a group may be only a fragment of its pathway.

reaction | equation | compartment | EC | gene rule | PMID
2-aceto-2-hydroxybutanoate synthase | 2-Oxobutanoate + H+ + Pyruvate -> (S)-2-Aceto-2-hydroxybutanoate + CO2 | cytosol | 2.2.1.6 | bin_7_metaspades__1_18 or bin_7_metaspades__1_194 or bin_7_metaspades__7_61 or (bin_7_metaspades__1_18 and bin_7_metaspades__1_19) or (bin_7_metaspades__1_18 and bin_7_metaspades__1_193) or (bin_7_metaspades__1_193 and bin_7_metaspades__7_61) | -
Ketol-acid reductoisomerase (2-Acetolactate) | (S)-2-Aceto-2-hydroxybutanoate + H+ + Nicotinamide adenine dinucleotide phosphate - reduced <-> (R)-2,3-Dihydroxy-3-methylpentanoate + Nicotinamide adenine dinucleotide phosphate | cytosol | 1.1.1.86 | bin_7_metaspades__1_17 | -
Dihydroxy-acid dehydratase (2,3-dihydroxy-3-methylpentanoate) | (R)-2,3-Dihydroxy-3-methylpentanoate -> (S)-3-Methyl-2-oxopentanoate + H2O | cytosol | 4.2.1.9 | bin_7_metaspades__21_11 | -
Isoleucine transaminase | 2-Oxoglutarate + L-Isoleucine <-> (S)-3-Methyl-2-oxopentanoate + L-Glutamate | cytosol | 2.6.1.42 | bin_7_metaspades__12_6 | -
Leucine transaminase | 2-Oxoglutarate + L-Leucine <-> 4-Methyl-2-oxopentanoate + L-Glutamate | cytosol | 2.6.1.67 | bin_7_metaspades__12_6 | -
L leucine dehydrogenase | H2O + L-Leucine + Nicotinamide adenine dinucleotide <-> 4-Methyl-2-oxopentanoate + H+ + Nicotinamide adenine dinucleotide - reduced + Ammonium | cytosol | 1.4.1.9 | - | -
Valine transaminase | 2-Oxoglutarate + L-Valine <-> 3-Methyl-2-oxobutanoate + L-Glutamate | cytosol | 2.6.1.6 | bin_7_metaspades__12_6 | -
2-isopropylmalate synthase | 3-Methyl-2-oxobutanoate + Acetyl-CoA + H2O -> 3-Carboxy-3-hydroxy-4-methylpentanoate + Coenzyme A + H+ | cytosol | 2.3.3.13 | bin_7_metaspades__18_7 or bin_7_metaspades__1_195 | -
2-isopropylmalate hydratase | 2-Isopropylmaleate + H2O <-> 3-Carboxy-3-hydroxy-4-methylpentanoate | cytosol | 4.2.1.33 | bin_7_metaspades__1_196 and bin_7_metaspades__1_197 | -
Valine dehydrogenase | H2O + Nicotinamide adenine dinucleotide + L-Valine <-> 3-Methyl-2-oxobutanoate + H+ + Nicotinamide adenine dinucleotide - reduced + Ammonium | cytosol | 1.4.1.23, 1.4.1.9 | - | -
Acetolactate synthase | H+ + 2 Pyruvate -> (S)-2-Acetolactate + CO2 | cytosol | 2.2.1.6 | bin_7_metaspades__1_18 or bin_7_metaspades__1_19 or bin_7_metaspades__1_193 or bin_7_metaspades__1_194 or bin_7_metaspades__7_61 or (bin_7_metaspades__1_18 and bin_7_metaspades__1_193) or (bin_7_metaspades__1_193 and bin_7_metaspades__7_61) | -
Ketol-acid reductoisomerase (2,3-dihydroxy-3-methylbutanoate) | (R)-2,3-Dihydroxy-3-methylbutanoate + Nicotinamide adenine dinucleotide phosphate <-> (S)-2-Acetolactate + H+ + Nicotinamide adenine dinucleotide phosphate - reduced | cytosol | 1.1.1.86 | bin_7_metaspades__1_17 | -
Dihydroxy-acid dehydratase (2,3-dihydroxy-3-methylbutanoate) | (R)-2,3-Dihydroxy-3-methylbutanoate -> 3-Methyl-2-oxobutanoate + H2O | cytosol | 4.2.1.9 | bin_7_metaspades__21_11 | -
3-isopropylmalate dehydrogenase | 3-Carboxy-2-hydroxy-4-methylpentanoate + Nicotinamide adenine dinucleotide -> 3-Carboxy-4-methyl-2-oxopentanoate + H+ + Nicotinamide adenine dinucleotide - reduced | cytosol | 1.1.1.85 | bin_7_metaspades__18_8 | -
2-Oxo-4-methyl-3-carboxypentanoate decarboxylation | 3-Carboxy-4-methyl-2-oxopentanoate + H+ -> 4-Methyl-2-oxopentanoate + CO2 | cytosol | 1.1.1.85 | bin_7_metaspades__18_8 (can also be spontaneous) | -
3-isopropylmalate dehydratase | 3-Carboxy-2-hydroxy-4-methylpentanoate <-> 2-Isopropylmaleate + H2O | cytosol | 4.2.1.33 | bin_7_metaspades__1_196 and bin_7_metaspades__1_197 | -

Genes: bin_7_metaspades__1_18, bin_7_metaspades__1_194, bin_7_metaspades__7_61, bin_7_metaspades__1_19, bin_7_metaspades__1_193, bin_7_metaspades__21_11, bin_7_metaspades__12_6, bin_7_metaspades__18_8, bin_7_metaspades__1_196, bin_7_metaspades__1_197, bin_7_metaspades__18_7, bin_7_metaspades__1_195, bin_7_metaspades__1_17